168.12 (emmamglass/PATHGENN): genome-scale metabolic model of Treponema pallidum subsp. pertenue
File 168.12.sbml in the GitHub repository emmamglass/PATHGENN.

The model has 513 reactions, 554 metabolites and 243 genes. Metabolites by compartment: cytosol 514, extracellular 40.
The model file names no subsystems; reactions are grouped by the subsystem or pathway that their identifiers have in BiGG, VMH, KEGG or MetaCyc, so a group may be only a fragment of its pathway.

Subsystems (reactions, genes):
- Purine metabolism: 57, 39
- Reactions with no subsystem: 56, 32
- Pyrimidine metabolism: 53, 26
- Exchange and demand reactions: 49, 0
- Transport: 36, 0
- Glycolysis / Gluconeogenesis: 18, 15
- Arginine and proline metabolism: 13, 7
- Nicotinate and nicotinamide metabolism: 13, 12
- Pentose phosphate pathway: 11, 11
- Glycerophospholipid metabolism: 11, 7
- Cysteine and methionine metabolism: 10, 6
- Terpenoid backbone biosynthesis: 9, 11
- Alanine, aspartate and glutamate metabolism: 8, 9
- Pantothenate and CoA biosynthesis: 8, 5
- Fructose and mannose metabolism: 7, 7
- Amino sugar and nucleotide sugar metabolism: 7, 6
- Thiamine metabolism: 6, 3
- Peptidoglycan biosynthesis: 6, 8
- Galactose metabolism: 5, 2
- Folate biosynthesis: 5, 3
- Porphyrin and chlorophyll metabolism: 5, 7
- One carbon pool by folate: 5, 4
- Glycine, serine and threonine metabolism: 5, 5
- Glyoxylate and dicarboxylate metabolism: 4, 3
- Phenylalanine metabolism: 4, 6
- Selenocompound metabolism: 4, 8
- Drug metabolism - other enzymes: 4, 4
- Pyruvate metabolism: 4, 5
- Ubiquinone and other terpenoid-quinone biosynthesis: 4, 3
- Steroid biosynthesis: 4, 1
- Methane metabolism: 3, 4
- D-Glutamine and D-glutamate metabolism: 3, 3
- Phenylalanine, tyrosine and tryptophan biosynthesis: 3, 1
- Vitamin B6 metabolism: 3, 1
- Aminobenzoate degradation: 3, 2
- Sulfur metabolism: 3, 2
- Riboflavin metabolism: 3, 3
- Starch and sucrose metabolism: 3, 3
- Carbon fixation in photosynthetic organisms: 2, 2
- Lysine biosynthesis: 2, 5
- Propanoate metabolism: 2, 2
- Taurine and hypotaurine metabolism: 2, 2
- Aminoacyl-tRNA biosynthesis: 2, 3
- Citrate cycle (TCA cycle): 2, 2
- Biotin metabolism: 2, 2
- Biosynthesis of ansamycins: 2, 2
- Nitrogen metabolism: 2, 3
- Chloroalkane and chloroalkene degradation: 2, 2
- Naphthalene degradation: 2, 1
- Tyrosine metabolism: 2, 1
- D-Alanine metabolism: 2, 3
- Pentose and glucuronate interconversions: 2, 1
- molybdenum cofactor biosynthesis: 1, 2
- Histidine metabolism: 1, 1
- Fatty acid biosynthesis: 1, 2
- Sphingolipid metabolism: 1, 1
- Steroid hormone biosynthesis: 1, 1
- beta-Alanine metabolism: 1, 1
- Biosynthesis of vancomycin group antibiotics: 1, 1
- Styrene degradation: 1, 1
- Tryptophan metabolism: 1, 1
- Limonene and pinene degradation: 1, 1
- Caprolactam degradation: 1, 1
- Lipopolysaccharide biosynthesis: 1, 1
- Fatty Acid Degradation: 1, 1
- Butanoate metabolism: 1, 1
- enterobacterial common antigen biosynthesis: 1, 1
- Lysine degradation: 1, 1
- Carbon fixation pathways in prokaryotes: 1, 1
- pyruvate fermentation to acetate and lactate I: 1, 1
- glycerol degradation V: 1, 1
- Streptomycin biosynthesis: 1, 1
- mixed acid fermentation: 1, 0
- superpathway of phospholipid biosynthesis I (bacteria): 1, 0
- long-chain fatty acid activation: 1, 0
- superpathway of purine nucleotides de novo biosynthesis II: 1, 0
- assimilatory sulfate reduction II: 1, 0
- C4 photosynthetic carbon assimilation cycle, NAD-ME type: 1, 0
- Toluene degradation: 1, 0
- anaerobic aromatic compound degradation (Thauera aromatica): 1, 0
- coenzyme B/coenzyme M regeneration IV (H2-dependent): 1, 0
- iron reduction and absorption: 1, 0

Biomass reaction Biomass Reaction: 0.4 Protein biosynthesis + 0.15 RNA transcription + 0.05 DNA replication + 0.05 Lipid + 0.2 Cofactor Pool + 20 H2O + 20 ATP => Biomass + 20 ADP + 20 Phosphate